Pathway: Metabolic pathways - Hemicordylus capensis (graceful crag lizard) (part 5 of 14)
KEGG pathway hcg01100
Organism: Hemicordylus capensis (graceful crag lizard) (Eukaryotes > Animals > Reptiles > Squamata)
Projected from a reference pathway through KEGG orthologs, so not all of it need apply to this organism.

[Dermatan sulfate degradation (module M00076, complete in this genome)]
Step 3: (GalNAc)2 (GlcA)1 (LIdoA)1 (S)2 <=> (GalNAc)2 (GlcA)1 (S)2. G13042 + H2O <=> G12336 + L-Iduronic acid (R07822, EC 3.2.1.76). Catalysed by L-iduronidase: IDUA.
Step 4: (GalNAc)2 (GlcA)1 (S)2 <=> (GalNAc)2 (GlcA)1 (S)1. G12336 + H2O <=> G13043 + Sulfate (R07823, EC 3.1.6.12). Catalysed by arylsulfatase B: ARSB (128344707).
Step 5: (GalNAc)2 (GlcA)1 (S)1 <=> DWA-2. G13043 + H2O <=> DWA-2 + N-Acetylgalactosamine (R07824, EC 3.2.1.35). Catalysed by hyaluronoglucosaminidase: 128325727, 128327374, HYAL1 (128341703), HYAL3 (128342937), HYAL2 (128344554), 128346160.

[Fatty acid biosynthesis, initiation (module M00082, complete in this genome)]
Step 1: Acetyl-CoA <=> Malonyl-CoA. ATP + Acetyl-CoA + HCO3- <=> ADP + Orthophosphate + Malonyl-CoA (R00742, EC 6.4.1.2). Catalysed by acetyl-CoA carboxylase / biotin carboxylase 2: ACACB (128338024); acetyl-CoA carboxylase / biotin carboxylase 1: ACACA (128335949).
Step 2: Malonyl-CoA <=> Malonyl-[acyl-carrier protein]. Malonyl-CoA + Acyl-carrier protein <=> CoA + Malonyl-[acyl-carrier protein] (R01626, EC 2.3.1.39, 2.3.1.85). Catalysed by [acyl-carrier-protein] S-malonyltransferase: MCAT (128327624); fatty acid synthase, animal type: FASN.
Step 3: From the substrate of step 1: Acetyl-CoA <=> Acetyl-[acyl-carrier protein]. Acetyl-CoA + Acyl-carrier protein <=> CoA + Acetyl-[acyl-carrier protein] (R01624, EC 2.3.1.85). Catalysed by fatty acid synthase, animal type: FASN.
Step 4: Acetyl-[acyl-carrier protein] + Malonyl-[acyl-carrier protein] <=> Acetoacetyl-[acp]. Reaction R04355 (FASN, OXSM), as in step 1 of module M00083.

[Triacylglycerol biosynthesis (module M00089, complete in this genome)]
Step 1: sn-Glycerol 3-phosphate <=> 1-Acyl-sn-glycerol 3-phosphate. sn-Glycerol 3-phosphate + Acyl-CoA <=> 1-Acyl-sn-glycerol 3-phosphate + CoA (R00851, EC 2.3.1.15). Catalysed by glycerol-3-phosphate O-acyltransferase 1/2: GPAT2 (128333724), GPAM (128349551); glycerol-3-phosphate O-acyltransferase 3/4: 128327475, 128327920, GPAT4 (128333921).
Step 2: 1-Acyl-sn-glycerol 3-phosphate <=> Phosphatidate. Phosphatidate + CoA <=> 1-Acyl-sn-glycerol 3-phosphate + Acyl-CoA (R02241, EC 2.3.1.51). Catalysed by lysophosphatidate acyltransferase: 128329411, AGPAT2 (128338895), AGPAT1 (128343124), 128346059; lysocardiolipin and lysophospholipid acyltransferase: LCLAT1 (128349792); lysophospholipid acyltransferase 1/2: MBOAT1 (128322824), MBOAT2 (128340536); lysophosphatidic acid acyltransferase / lysophosphatidylinositol acyltransferase: AGPAT4 (128344611), AGPAT3 (128350250); lysophosphatidiate acyltransferase: AGPAT5 (128340747).
Step 3: Phosphatidate <=> 1,2-Diacyl-sn-glycerol. Phosphatidate + H2O <=> 1,2-Diacyl-sn-glycerol + Orthophosphate (R02239, EC 3.1.3.4). Catalysed by phospholipid phosphatase: PLPP3 (128324627), PLPP1 (128341743), PLPP2 (128341839), 128346256; phosphatidate phosphatase LPIN: LPIN2 (128322308), LPIN3 (128325334), LPIN1 (128340481).
Step 4: 1,2-Diacyl-sn-glycerol <=> Triacylglycerol. Triacylglycerol + CoA <=> 1,2-Diacyl-sn-glycerol + Acyl-CoA (R02251, EC 2.3.1.20). Catalysed by diacylglycerol O-acyltransferase 1: DGAT1 (128324766); diacylglycerol O-acyltransferase 2: 128335668, DGAT2 (128349993); 2-acylglycerol O-acyltransferase 3: MOGAT3 (128331920).

[UDP-GlcNAc biosynthesis, eukaryotes, Fru-6P => UDP-GlcNAc (module M00892, complete in this genome)]
Step 1: D-Fructose 6-phosphate <=> D-Glucosamine 6-phosphate. L-Glutamine + D-Fructose 6-phosphate <=> L-Glutamate + D-Glucosamine 6-phosphate (R00768, EC 2.6.1.16). Catalysed by glutamine---fructose-6-phosphate transaminase (isomerizing): GFPT1 (128333737), GFPT2 (128348013).
Step 2: D-Glucosamine 6-phosphate <=> N-Acetyl-D-glucosamine 6-phosphate. Acetyl-CoA + D-Glucosamine 6-phosphate <=> CoA + N-Acetyl-D-glucosamine 6-phosphate (R02058, EC 2.3.1.4). Catalysed by glucosamine-phosphate N-acetyltransferase: GNPNAT1 (128329583).
Step 3: N-Acetyl-D-glucosamine 6-phosphate <=> N-Acetyl-alpha-D-glucosamine 1-phosphate (R08193, EC 5.4.2.3). Catalysed by phosphoacetylglucosamine mutase: PGM3 (128341058).
Step 4: N-Acetyl-alpha-D-glucosamine 1-phosphate <=> UDP-N-acetyl-alpha-D-glucosamine. UTP + N-Acetyl-alpha-D-glucosamine 1-phosphate <=> Diphosphate + UDP-N-acetyl-alpha-D-glucosamine (R00416, EC 2.7.7.23). Catalysed by UDP-N-acetylglucosamine/UDP-N-acetylgalactosamine diphosphorylase: UAP1 (128322754), UAP1L1 (128338840).

[Proline metabolism (module M00972, complete in this genome)]
Step 1: L-Ornithine <=> L-Glutamate 5-semialdehyde. L-Ornithine + 2-Oxoglutarate <=> L-Glutamate 5-semialdehyde + L-Glutamate (R00667, EC 2.6.1.13). Catalysed by ornithine--oxo-acid transaminase: OAT (128350706).
Step 2: L-Glutamate 5-semialdehyde <=> (S)-1-Pyrroline-5-carboxylate. L-Glutamate 5-semialdehyde <=> (S)-1-Pyrroline-5-carboxylate + H2O (R03314). Non-enzymatic.
Step 3: (S)-1-Pyrroline-5-carboxylate <=> L-Proline. L-Proline + NAD+ <=> (S)-1-Pyrroline-5-carboxylate + NADH + H+ (R01248, EC 1.5.1.2). Catalysed by pyrroline-5-carboxylate reductase: PYCR3 (128323076), PYCR1 (128344421). Alternatively: L-Proline + NADP+ <=> (S)-1-Pyrroline-5-carboxylate + NADPH + H+ (R01251, EC 1.5.1.2). Catalysed by pyrroline-5-carboxylate reductase: PYCR3, PYCR1.
Step 4: L-Proline <=> (S)-1-Pyrroline-5-carboxylate. L-Proline + Quinone <=> (S)-1-Pyrroline-5-carboxylate + Hydroquinone (R01253, EC 1.5.5.2). Catalysed by proline dehydrogenase: PRODH (128337977).

[GPI-anchor remodeling (module M00983, complete in this genome)]
Step 1: C22970 <=> C22971. C22970 + H2O <=> C22971 + Hexadecanoic acid (R13398, EC 3.-.-.-). Catalysed by GPI inositol-deacylase: PGAP1 (128338179).
Step 2: C22971 <=> C22963. C22971 + H2O <=> C22963 + Ethanolamine phosphate (R13399, EC 3.1.-.-). Catalysed by ethanolamine phosphate phosphodiesterase: MPPE1 (128324317).
Step 3: C22963 <=> C22964. C22963 + H2O <=> C22964 + Unsaturated fatty acid (R13394, EC 3.1.1.-). Catalysed by post-GPI attachment to proteins factor 3: PGAP3 (128331517).
Step 4: C22964 <=> C22965. C22964 + Stearoyl-CoA <=> C22965 + CoA (R13396, EC 2.3.1.-). Catalysed by post-GPI attachment to proteins factor 2: PGAP2 (128350892).

[Serine biosynthesis, glycerate-3P => serine (module M00020, complete in this genome)]
Step 1: 3-Phospho-D-glycerate <=> 3-Phosphonooxypyruvate. 3-Phospho-D-glycerate + NAD+ <=> 3-Phosphonooxypyruvate + NADH + H+ (R01513, EC 1.1.1.95). Catalysed by D-3-phosphoglycerate dehydrogenase / 2-oxoglutarate reductase: PHGDH (128323960).
Step 2: 3-Phosphonooxypyruvate <=> O-Phospho-L-serine. O-Phospho-L-serine + 2-Oxoglutarate <=> 3-Phosphonooxypyruvate + L-Glutamate (R04173, EC 2.6.1.52). Catalysed by phosphoserine aminotransferase: PSAT1 (128346321).
Step 3: O-Phospho-L-serine <=> L-Serine. O-Phospho-L-serine + H2O <=> L-Serine + Orthophosphate (R00582, EC 3.1.3.3). Catalysed by phosphoserine phosphatase: PSPH (128336190).

[GABA (gamma-Aminobutyrate) shunt (module M00027, complete in this genome)]
Step 1: L-Glutamate <=> 4-Aminobutanoate. L-Glutamate <=> 4-Aminobutanoate + CO2 (R00261, EC 4.1.1.15). Catalysed by glutamate decarboxylase: 128325105, GAD2 (128329494), GAD1 (128331710).
Step 2: 4-Aminobutanoate <=> Succinate semialdehyde. 4-Aminobutanoate + 2-Oxoglutarate <=> Succinate semialdehyde + L-Glutamate (R01648, EC 2.6.1.19). Catalysed by 4-aminobutyrate aminotransferase / (S)-3-amino-2-methylpropionate transaminase: ABAT (128336464).
Step 3: Succinate semialdehyde <=> Succinate. Succinate semialdehyde + NAD+ + H2O <=> Succinate + NADH + H+ (R00713, EC 1.2.1.24). Catalysed by succinate-semialdehyde dehydrogenase: ALDH5A1 (128323559).

[C10-C20 isoprenoid biosynthesis, non-plant eukaryotes (module M00367, complete in this genome)]
Step 1: Dimethylallyl diphosphate + Isopentenyl diphosphate <=> Geranyl diphosphate. Dimethylallyl diphosphate + Isopentenyl diphosphate <=> Diphosphate + Geranyl diphosphate (R01658, EC 2.5.1.1). Catalysed by farnesyl diphosphate synthase: FDPS (128337175); geranylgeranyl diphosphate synthase, type III: GGPS1 (128346372).
Step 2: Geranyl diphosphate + Isopentenyl diphosphate <=> trans,trans-Farnesyl diphosphate. Geranyl diphosphate + Isopentenyl diphosphate <=> Diphosphate + trans,trans-Farnesyl diphosphate (R02003, EC 2.5.1.10). Catalysed by farnesyl diphosphate synthase: FDPS; geranylgeranyl diphosphate synthase, type III: GGPS1.
Step 3: trans,trans-Farnesyl diphosphate + Isopentenyl diphosphate <=> Geranylgeranyl diphosphate. trans,trans-Farnesyl diphosphate + Isopentenyl diphosphate <=> Diphosphate + Geranylgeranyl diphosphate (R02061, EC 2.5.1.29). Catalysed by geranylgeranyl diphosphate synthase, type III: GGPS1.

[Inositol phosphate metabolism, Ins(1,3,4)P3 => phytate (module M00132, complete in this genome)]
Step 1: 1D-myo-Inositol 1,3,4-trisphosphate <=> 1D-myo-Inositol 1,3,4,6-tetrakisphosphate. ATP + 1D-myo-Inositol 1,3,4-trisphosphate <=> ADP + 1D-myo-Inositol 1,3,4,6-tetrakisphosphate (R03429, EC 2.7.1.159). Catalysed by inositol-1,3,4-trisphosphate 5/6-kinase / inositol-tetrakisphosphate 1-kinase: ITPK1 (128329708).
Step 2: 1D-myo-Inositol 1,3,4,6-tetrakisphosphate <=> 1D-myo-Inositol 1,3,4,5,6-pentakisphosphate. ATP + 1D-myo-Inositol 1,3,4,6-tetrakisphosphate <=> ADP + 1D-myo-Inositol 1,3,4,5,6-pentakisphosphate (R03478, EC 2.7.1.140). Catalysed by inositol-polyphosphate multikinase: IPMK (128349086).
Step 3: 1D-myo-Inositol 1,3,4,5,6-pentakisphosphate <=> Phytic acid. Phytic acid + ADP <=> 1D-myo-Inositol 1,3,4,5,6-pentakisphosphate + ATP (R05202, EC 2.7.1.158). Catalysed by inositol-pentakisphosphate 2-kinase: IPPK (128347044).

[Glycosaminoglycan biosynthesis, chondroitin sulfate backbone (module M00058, complete in this genome)]
Step 1: (Gal)2 (GlcA)1 (Xyl)1 (Ser)1 <=> (Gal)2 (GalNAc)1 (GlcA)1 (Xyl)1 (Ser)1. UDP-N-acetyl-D-galactosamine + G00157 <=> UDP + G00158 (R05929, EC 2.4.1.174). Catalysed by chondroitin sulfate N-acetylgalactosaminyltransferase 1/2: CSGALNACT1 (128329111), CSGALNACT2 (128351196).
Step 2: (Gal)2 (GalNAc)1 (GlcA)1 (Xyl)1 (Ser)1 <=> (Gal)2 (GalNAc)1 (GlcA)2 (Xyl)1 (Ser)1. UDP-D-glucuronate + G00158 <=> UDP + G00159 (R05931, EC 2.4.1.226). Catalysed by chondroitin polymerizing factor: CHPF (128328540); chondroitin polymerizing factor 2: CHPF2 (128330152); chondroitin sulfate synthase: CHSY1 (128335097), CHSY3 (128347001).
Step 3: (Gal)2 (GalNAc)1 (GlcA)2 (Xyl)1 (Ser)1 <=> (Gal)2 (GalNAc)2 (GlcA)2 (Xyl)1 (Ser)1. UDP-N-acetyl-D-galactosamine + G00159 <=> UDP + G00160 (R05932, EC 2.4.1.175). Catalysed by chondroitin polymerizing factor: CHPF; chondroitin sulfate synthase: CHSY1, CHSY3.

[Glycosaminoglycan biosynthesis, heparan sulfate backbone (module M00059, complete in this genome)]
Step 1: (Gal)2 (GlcA)1 (Xyl)1 (Ser)1 <=> (Gal)2 (GlcA)1 (GlcNAc)1 (Xyl)1 (Ser)1. UDP-N-acetyl-D-glucosamine + G00157 <=> UDP + G00162 (R05930, EC 2.4.1.223). Catalysed by alpha-1,4-N-acetylglucosaminyltransferase EXTL2: EXTL2 (128324729); alpha-1,4-N-acetylglucosaminyltransferase EXTL3: EXTL3 (128324488).
Step 2: (Gal)2 (GlcA)1 (GlcNAc)1 (Xyl)1 (Ser)1 <=> (Gal)2 (GlcA)2 (GlcNAc)1 (Xyl)1 (Ser)1. UDP-D-glucuronate + G00162 <=> UDP + G00163 (R05935, EC 2.4.1.225). Catalysed by glucuronyl/N-acetylglucosaminyl transferase EXT1: EXT1 (128323737), EXTL1 (128333382); glucuronyl/N-acetylglucosaminyl transferase EXT2: EXT2 (128334415).
Step 3: (Gal)2 (GlcA)2 (GlcNAc)1 (Xyl)1 (Ser)1 <=> (Gal)2 (GlcA)2 (GlcNAc)2 (Xyl)1 (Ser)1. UDP-N-acetyl-D-glucosamine + G00163 <=> UDP + G00164 (R05936, EC 2.4.1.224). Catalysed by alpha-1,4-N-acetylglucosaminyltransferase EXTL3: EXTL3.

[Creatine pathway (module M00047, complete in this genome)]
Step 1: L-Arginine <=> Guanidinoacetate. L-Arginine + Glycine <=> L-Ornithine + Guanidinoacetate (R00565, EC 2.1.4.1). Catalysed by glycine amidinotransferase: GATM (128334704).
Step 2: Guanidinoacetate <=> Creatine. S-Adenosyl-L-methionine + Guanidinoacetate <=> S-Adenosyl-L-homocysteine + Creatine (R01883, EC 2.1.1.2). Catalysed by guanidinoacetate N-methyltransferase: GAMT (128346222).
Step 3: Creatine <=> Phosphocreatine. ATP + Creatine <=> ADP + Phosphocreatine (R01881, EC 2.7.3.2). Catalysed by creatine kinase: CKMT1A (128334913), CKB (128335896), CKMT2 (128342971); creatine kinase M-type: CKM (128332844).
Step 4: Phosphocreatine <=> Creatinine. Phosphocreatine <=> Creatinine + Orthophosphate (R07420). Non-enzymatic.

[Proline biosynthesis, glutamate => proline (module M00015, complete in this genome)]
Step 1: L-Glutamate <=> L-Glutamyl 5-phosphate. ATP + L-Glutamate <=> ADP + L-Glutamyl 5-phosphate (R00239, EC 2.7.2.11). Catalysed by delta-1-pyrroline-5-carboxylate synthetase: ALDH18A1 (128349423).
Step 2: L-Glutamyl 5-phosphate <=> L-Glutamate 5-semialdehyde. L-Glutamate 5-semialdehyde + Orthophosphate + NADP+ <=> L-Glutamyl 5-phosphate + NADPH + H+ (R03313, EC 1.2.1.41). Catalysed by delta-1-pyrroline-5-carboxylate synthetase: ALDH18A1.
Step 3: L-Glutamate 5-semialdehyde <=> (S)-1-Pyrroline-5-carboxylate. L-Glutamate 5-semialdehyde <=> (S)-1-Pyrroline-5-carboxylate + H2O (R03314). Non-enzymatic.
Step 4: (S)-1-Pyrroline-5-carboxylate <=> L-Proline. Reaction R01251 (PYCR3, PYCR1), as in step 3 of module M00972.

[Acylglycerol degradation (module M00098, complete in this genome)]
Step 1: Triacylglycerol <=> 1,2-Diacyl-sn-glycerol. Triacylglycerol + H2O <=> 1,2-Diacyl-sn-glycerol + Fatty acid (R02250, EC 3.1.1.3). Catalysed by pancreatic triacylglycerol lipase: 128350748; pancreatic lipase-related protein 3: 128352213; patatin-like phospholipase domain-containing protein 2: 128326292, PNPLA2 (128340468); hepatic triacylglycerol lipase: LIPC (128335162); endothelial lipase: LIPG (128344855).
Step 2: 1,2-Diacyl-sn-glycerol <=> 1-Acylglycerol. 1,2-Diacyl-sn-glycerol + H2O <=> 1-Acylglycerol + Fatty acid (R02687, EC 3.1.1.3). Catalysed by pancreatic triacylglycerol lipase: 128350748; pancreatic lipase-related protein 3: 128352213; patatin-like phospholipase domain-containing protein 2: 128326292, PNPLA2; hepatic triacylglycerol lipase: LIPC; endothelial lipase: LIPG.
Step 3: 1-Acylglycerol <=> Glycerol. 1-Acylglycerol + H2O <=> Glycerol + Fatty acid (R01351, EC 3.1.1.23). Catalysed by acylglycerol lipase: MGLL (128343545); abhydrolase domain-containing protein 16A: ABHD16A (128347405).

[Propanoyl-CoA metabolism, propanoyl-CoA => succinyl-CoA (module M00741, complete in this genome)]
Step 1: Propanoyl-CoA <=> (S)-Methylmalonyl-CoA. ATP + Propanoyl-CoA + HCO3- <=> ADP + Orthophosphate + (S)-Methylmalonyl-CoA (R01859, EC 6.4.1.3). Catalysed by propionyl-CoA carboxylase alpha subunit: PCCA (128350128); propionyl-CoA carboxylase beta subunit: PCCB (128351079).
Step 2: (S)-Methylmalonyl-CoA <=> (R)-Methylmalonyl-CoA. (R)-Methylmalonyl-CoA <=> (S)-Methylmalonyl-CoA (R02765, EC 5.1.99.1). Catalysed by methylmalonyl-CoA/ethylmalonyl-CoA epimerase: MCEE (128335203).
Step 3: (R)-Methylmalonyl-CoA <=> Succinyl-CoA (R00833, EC 5.4.99.2). Catalysed by methylmalonyl-CoA mutase: MMUT (128339753).

[Betaine biosynthesis, choline => betaine (module M00555, complete in this genome)]
Step 1: Choline <=> Betaine aldehyde. Choline + Acceptor <=> Betaine aldehyde + Reduced acceptor (R01025, EC 1.1.99.1). Catalysed by choline dehydrogenase: CHDH (128346138).
Step 2: Betaine aldehyde <=> Betaine. Betaine aldehyde + NAD+ + H2O <=> Betaine + NADH + 2 H+ (R02565, EC 1.2.1.8). Catalysed by aldehyde dehydrogenase family 7 member A1: ALDH7A1. Alternatively: Betaine aldehyde + NADP+ + H2O <=> Betaine + NADPH + 2 H+ (R02566, EC 1.2.1.8). Catalysed by aldehyde dehydrogenase family 7 member A1: ALDH7A1.

[Glycosphingolipid biosynthesis, ganglio series, LacCer => GT3 (module M00069, complete in this genome)]
Step 1: Lactosylceramide <=> GM3. CMP-N-acetylneuraminate + Lactosylceramide <=> CMP + GM3 (R05937, EC 2.4.3.9). Catalysed by lactosylceramide alpha-2,3-sialyltransferase (sialyltransferase 9): ST3GAL5 (128349963).
Step 2: GM3 <=> GD3. CMP-N-acetylneuraminate + GM3 <=> CMP + GD3 (R05940, EC 2.4.3.8). Catalysed by alpha-N-acetylneuraminate alpha-2,8-sialyltransferase (sialyltransferase 8A): ST8SIA1 (128327158).
Step 3: GD3 <=> GT3. CMP-N-acetylneuraminate + GD3 <=> CMP + GT3 (R05947, EC 2.4.3.8). Catalysed by alpha-N-acetyl-neuraminate alpha-2,8-sialyltransferase (sialyltransferase 8E): ST8SIA5 (128346467); alpha-N-acetylneuraminate alpha-2,8-sialyltransferase (sialyltransferase 8A): ST8SIA1.

[Phosphatidylcholine (PC) biosynthesis, choline => PC (module M00090, complete in this genome)]
Step 1: Choline <=> Choline phosphate. ATP + Choline <=> ADP + Choline phosphate (R01021, EC 2.7.1.32). Catalysed by choline/ethanolamine kinase: CHKB (128327724), CHKA (128350636).
Step 2: Choline phosphate <=> CDP-choline. CTP + Choline phosphate <=> Diphosphate + CDP-choline (R01890, EC 2.7.7.15). Catalysed by choline-phosphate cytidylyltransferase: PCYT1A (128349926), PCYT1B (128352146).
Step 3: CDP-choline <=> Phosphatidylcholine. CDP-choline + 1,2-Diacyl-sn-glycerol <=> CMP + Phosphatidylcholine (R01321, EC 2.7.8.2). Catalysed by diacylglycerol cholinephosphotransferase: CHPT1 (128326552); choline/ethanolamine phosphotransferase: CEPT1 (128322317).

[Phosphatidylcholine (PC) biosynthesis, PE => PC (module M00091, complete in this genome)]
Step 1: Phosphatidylethanolamine <=> Phosphatidyl-N-methylethanolamine. S-Adenosyl-L-methionine + Phosphatidylethanolamine <=> S-Adenosyl-L-homocysteine + Phosphatidyl-N-methylethanolamine (R02056, EC 2.1.1.17). Catalysed by phosphatidylethanolamine/phosphatidyl-N-methylethanolamine N-methyltransferase: PEMT (128336360).
Step 2: Phosphatidyl-N-methylethanolamine <=> Phosphatidyl-N-dimethylethanolamine. S-Adenosyl-L-methionine + Phosphatidyl-N-methylethanolamine <=> S-Adenosyl-L-homocysteine + Phosphatidyl-N-dimethylethanolamine (R03424, EC 2.1.1.71). Catalysed by phosphatidylethanolamine/phosphatidyl-N-methylethanolamine N-methyltransferase: PEMT.
Step 3: Phosphatidyl-N-dimethylethanolamine <=> Phosphatidylcholine. S-Adenosyl-L-methionine + Phosphatidyl-N-dimethylethanolamine <=> S-Adenosyl-L-homocysteine + Phosphatidylcholine (R01320, EC 2.1.1.71). Catalysed by phosphatidylethanolamine/phosphatidyl-N-methylethanolamine N-methyltransferase: PEMT.

[Phosphatidylethanolamine (PE) biosynthesis, ethanolamine => PE (module M00092, complete in this genome)]
Step 1: Ethanolamine <=> Ethanolamine phosphate. ATP + Ethanolamine <=> ADP + Ethanolamine phosphate (R01468, EC 2.7.1.82). Catalysed by ethanolamine kinase: ETNK2 (128322977), ETNK1 (128327206); choline/ethanolamine kinase: CHKB, CHKA.
Step 2: Ethanolamine phosphate <=> CDP-ethanolamine. CTP + Ethanolamine phosphate <=> Diphosphate + CDP-ethanolamine (R02038, EC 2.7.7.14). Catalysed by ethanolamine-phosphate cytidylyltransferase: PCYT2 (128342110).
Step 3: CDP-ethanolamine <=> Phosphatidylethanolamine. CDP-ethanolamine + 1,2-Diacyl-sn-glycerol <=> CMP + Phosphatidylethanolamine (R02057, EC 2.7.8.1). Catalysed by ethanolaminephosphotransferase: SELENOI (128325144), 128325234; choline/ethanolamine phosphotransferase: CEPT1.

[Glycogen biosynthesis, glucose-1P => glycogen/starch (module M00854, complete in this genome)]
Step 1: D-Glucose 1-phosphate <=> UDP-glucose. Reaction R00289 (UGP2), as in step 1 of module M00129.
Step 2: UDP-glucose <=> Amylose. UDP-glucose + Amylose <=> UDP + Amylose (R00292, EC 2.4.1.11). Catalysed by glycogen synthase: GYS2 (128325623), GYS1 (128332096); glycogenin: GYG1 (128351393), GYG2 (128351600).
Step 3: From the substrate of step 1: D-Glucose 1-phosphate <=> ADP-glucose. Reaction R00948. No gene is listed for this step.
Step 4: ADP-glucose <=> Amylose. Reaction R02421. No gene is listed for this step.
Step 5: Amylose <=> Starch (R02110, EC 2.4.1.18). Catalysed by 1,4-alpha-glucan branching enzyme: GBE1 (128350668).

[Lipoic acid biosynthesis, animals and bacteria, octanoyl-ACP => dihydrolipoyl-H => dihydrolipoyl-E2 (module M00883, complete in this genome)]
Step 1: Octanoyl-[acp] <=> [Glycine cleavage system H]-N6-octanoyl-L-lysine. Octanoyl-[acp] + Glycine cleavage system H <=> [Glycine cleavage system H]-N6-octanoyl-L-lysine + Acyl-carrier protein (R12428, EC 2.3.1.181). Catalysed by lipoyl(octanoyl) transferase 2: LIPT2 (128350653).
Step 2: [Glycine cleavage system H]-N6-octanoyl-L-lysine <=> Dihydrolipoylprotein. [Glycine cleavage system H]-N6-octanoyl-L-lysine + [Fe-S] cluster scaffold protein carrying a [4Fe-4S]2+ cluster + 2 S-Adenosyl-L-methionine + 2 Reduced [2Fe-2S] ferredoxin + 8 H+ <=> Dihydrolipoylprotein + [Fe-S] cluster scaffold protein + 2 Hydrogen sulfide + 4 Fe2+ + 2 L-Methionine + 2 5'-Deoxyadenosine + 2 Oxidized [2Fe-2S] ferredoxin (R12424, EC 2.8.1.8). Catalysed by lipoyl synthase: LIAS (128326735).
Step 3: Dihydrolipoylprotein <=> Enzyme N6-(dihydrolipoyl)lysine. Dihydrolipoylprotein + Lipoyl-carrier protein E2 <=> Glycine cleavage system H + Enzyme N6-(dihydrolipoyl)lysine (R12432, EC 2.3.1.204). Catalysed by lipoyltransferase 1: LIPT1 (128349442).

[Betaine metabolism, animals, betaine => glycine (module M00974, complete in this genome)]
Step 1: Betaine <=> N,N-Dimethylglycine. Betaine + L-Homocysteine <=> N,N-Dimethylglycine + L-Methionine (R02821, EC 2.1.1.5). Catalysed by betaine-homocysteine S-methyltransferase: 128344708.
Step 2: N,N-Dimethylglycine <=> Sarcosine. N,N-Dimethylglycine + Tetrahydrofolate + Electron-transferring flavoprotein <=> Sarcosine + 5,10-Methylenetetrahydrofolate + Reduced electron-transferring flavoprotein (R01565, EC 1.5.8.4). Catalysed by dimethylglycine dehydrogenase: DMGDH (128344706).
Step 3: Sarcosine <=> Glycine. Sarcosine + Tetrahydrofolate + Electron-transferring flavoprotein <=> Glycine + 5,10-Methylenetetrahydrofolate + Reduced electron-transferring flavoprotein (R00611, EC 1.5.8.3). Catalysed by sarcosine dehydrogenase: SARDH (128338781).

[GDP-Man biosynthesis, Man => GDP-Man (module M01015, complete in this genome)]
Step 1: D-Mannose <=> D-Mannose 6-phosphate. ATP + D-Mannose <=> ADP + D-Mannose 6-phosphate (R01326, EC 2.7.1.1). Catalysed by hexokinase: 128333941, HK3, HK1, 128351707.
Step 2: D-Mannose 6-phosphate <=> D-Mannose 1-phosphate (R01818, EC 5.4.2.8). Catalysed by phosphomannomutase: PMM1 (128327864), PMM2 (128336465).
Step 3: D-Mannose 1-phosphate <=> GDP-mannose. GTP + D-Mannose 1-phosphate <=> Diphosphate + GDP-mannose (R00885, EC 2.7.7.13). Catalysed by mannose-1-phosphate guanylyltransferase: GMPPA (128340180), GMPPB (128347981).

[GABA biosynthesis, eukaryotes, putrescine => GABA (module M00135, complete in this genome)]
Step 1: Putrescine <=> N-Acetylputrescine. Reaction R01156. No gene is listed for this step.
Step 2: N-Acetylputrescine <=> N4-Acetylaminobutanal. N-Acetylputrescine + H2O + Oxygen <=> N4-Acetylaminobutanal + Ammonia + Hydrogen peroxide (R04025, EC 1.4.3.4). Catalysed by monoamine oxidase: 128350393, 128350419.
Step 3: N4-Acetylaminobutanal <=> 4-Acetamidobutanoate. N4-Acetylaminobutanal + NAD+ + H2O <=> 4-Acetamidobutanoate + NADH + H+ (R05050, EC 1.2.1.3). Catalysed by aldehyde dehydrogenase (NAD+): ALDH16A1 (128330157), ALDH3A2 (128335894), ALDH2 (128337836); aldehyde dehydrogenase family 9 member A1: ALDH9A1 (128323775); aldehyde dehydrogenase family 7 member A1: ALDH7A1.
Step 4: 4-Acetamidobutanoate <=> 4-Aminobutanoate. Reaction R01987. No gene is listed for this step.

[Lactosylceramide biosynthesis (module M00066, complete in this genome)]
Step 1: N-Acylsphingosine <=> Glucosylceramide. UDP-glucose + N-Acylsphingosine <=> UDP + Glucosylceramide (R01497, EC 2.4.1.80). Catalysed by ceramide glucosyltransferase: UGCG (128347031).
Step 2: Glucosylceramide <=> Lactosylceramide. Glucosylceramide + UDP-alpha-D-galactose <=> Lactosylceramide + UDP (R03354, EC 2.4.1.274). Catalysed by beta-1,4-galactosyltransferase 6: B4GALT6 (128324192); beta-1,4-galactosyltransferase 5: B4GALT5 (128322798).

[Glutathione biosynthesis, glutamate => glutathione (module M00118, complete in this genome)]
Step 1: L-Glutamate <=> gamma-L-Glutamyl-L-cysteine. ATP + L-Glutamate + L-Cysteine <=> ADP + Orthophosphate + gamma-L-Glutamyl-L-cysteine (R00894, EC 6.3.2.2). Catalysed by glutamate---cysteine ligase catalytic subunit: GCLC (128340763); glutamate---cysteine ligase regulatory subunit: GCLM (128324361).
Step 2: gamma-L-Glutamyl-L-cysteine <=> Glutathione. ATP + gamma-L-Glutamyl-L-cysteine + Glycine <=> ADP + Orthophosphate + Glutathione (R00497, EC 6.3.2.3). Catalysed by glutathione synthase: GSS (128323337).

[Cholecalciferol biosynthesis (module M00103, complete in this genome)]
Step 1: 7-Dehydrocholesterol <=> Vitamin D3. 7-Dehydrocholesterol + hn <=> Vitamin D3 (R03311). Non-enzymatic.
Step 2: Vitamin D3 <=> Calcidiol. Calcidiol + [Oxidized NADPH---hemoprotein reductase] + H2O <=> Vitamin D3 + [Reduced NADPH---hemoprotein reductase] + Oxygen (R03611, EC 1.14.14.24). Catalysed by vitamin D 25-hydroxylase: 128339634.
Step 3: Calcidiol <=> Calcitriol. Calcidiol + 2 Reduced adrenal ferredoxin + 2 H+ + Oxygen <=> Calcitriol + Oxidized adrenal ferredoxin + H2O (R03610, EC 1.14.15.18). Catalysed by calcidiol 1-monooxygenase (25-hydroxyvitamin D3 1alpha-hydroxylase): 128343754.

[Sphingosine degradation (module M00100, complete in this genome)]
Step 1: Sphingosine <=> Sphingosine 1-phosphate. Sphingosine + ATP <=> Sphingosine 1-phosphate + ADP (R01926, EC 2.7.1.91). Catalysed by sphingosine kinase: SPHK2 (128329979), SPHK1 (128341818).
Step 2: Sphingosine 1-phosphate <=> Ethanolamine phosphate. Sphingosine 1-phosphate <=> Ethanolamine phosphate + Hexadecenal (R06516, EC 4.1.2.27). Catalysed by sphinganine-1-phosphate aldolase: SGPL1 (128349560).

[Glycosphingolipid biosynthesis, globo-series, LacCer => Gb4Cer (module M00068, complete in this genome)]
Step 1: Lactosylceramide <=> Globotriaosylceramide. UDP-D-galactose + Lactosylceramide <=> UDP + Globotriaosylceramide (R05960, EC 2.4.1.228). Catalysed by lactosylceramide 4-alpha-galactosyltransferase: A4GALT (128328425).
Step 2: Globotriaosylceramide <=> Globoside. UDP-N-acetyl-D-galactosamine + Globotriaosylceramide <=> UDP + Globoside (R05962, EC 2.4.1.79). Catalysed by galactosylgalactosylglucosylceramide beta-D-acetylgalactosaminyltransferase: B3GALNT1 (128349449).

[Glycosphingolipid biosynthesis, lacto-series, LacCer => Lc4Cer (module M00070, complete in this genome)]
Step 1: Lactosylceramide <=> Lc3Cer. UDP-N-acetyl-D-glucosamine + Lactosylceramide <=> UDP + Lc3Cer (R05971, EC 2.4.1.206). Catalysed by beta-1,3-N-acetylglucosaminyltransferase 5: B3GNT5 (128349062).
Step 2: Lc3Cer <=> Lc4Cer. UDP-D-galactose + Lc3Cer <=> UDP + Lc4Cer (R06006, EC 2.4.1.86). Catalysed by beta-1,3-galactosyltransferase 1: B3GALT1 (128331423); beta-1,3-galactosyltransferase 2: 128324259, 128343710, 128352951.

[Glycogen degradation, glycogen => glucose-6P (module M00855, complete in this genome)]
Step 1: Starch <=> D-Glucose 1-phosphate. Starch + Orthophosphate <=> Amylose + D-Glucose 1-phosphate (R02111, EC 2.4.1.1). Catalysed by glycogen phosphorylase: PYGB (128322387), PYGL (128329015), PYGM (128337327); glycogen debranching enzyme: AGL (128323122).
Step 2: D-Glucose 1-phosphate <=> D-Glucose 6-phosphate (R08639, EC 5.4.2.2). Catalysed by phosphoglucomutase: PGM1 (128322757).

[GDP-L-Fuc biosynthesis, GDP-Man => GDP-L-Fuc (module M01016, complete in this genome)]
Step 1: GDP-mannose <=> GDP-4-dehydro-6-deoxy-D-mannose. GDP-mannose <=> GDP-4-dehydro-6-deoxy-D-mannose + H2O (R00888, EC 4.2.1.47). Catalysed by GDPmannose 4,6-dehydratase: GMDS (128323853).
Step 2: GDP-4-dehydro-6-deoxy-D-mannose <=> GDP-L-fucose. GDP-L-fucose + NADP+ <=> GDP-4-dehydro-6-deoxy-D-mannose + NADPH + H+ (R05692, EC 1.1.1.271). Catalysed by GDP-L-fucose synthase: GFUS (128324624).

[GDP-L-Fuc biosynthesis, L-Fuc => GDP-L-Fuc (module M01001, complete in this genome)]
Step 1: L-Fucose <=> L-Fucose 1-phosphate. ATP + L-Fucose <=> ADP + L-Fucose 1-phosphate (R03161, EC 2.7.1.52). Catalysed by fucokinase: FCSK (128334317).
Step 2: L-Fucose 1-phosphate <=> GDP-L-fucose. GTP + L-Fucose 1-phosphate <=> Diphosphate + GDP-L-fucose (R01951, EC 2.7.7.30). Catalysed by fucose-1-phosphate guanylyltransferase: FPGT (128322244).

[Bile acid biosynthesis, cholesterol => cholate/chenodeoxycholate (module M00104, partly present)]
Step 1: Cholesterol <=> 7alpha-Hydroxycholesterol. Cholesterol + Oxygen + [Reduced NADPH---hemoprotein reductase] <=> 7alpha-Hydroxycholesterol + [Oxidized NADPH---hemoprotein reductase] + H2O (R01463, EC 1.14.14.23). Catalysed by cholesterol 7alpha-monooxygenase: 128325349.
Step 2: 7alpha-Hydroxycholesterol <=> 7alpha-Hydroxycholest-4-en-3-one. 7alpha-Hydroxycholesterol + NAD+ <=> 7alpha-Hydroxycholest-4-en-3-one + NADH + H+ (R04263, EC 1.1.1.181). Catalysed by cholest-5-ene-3beta,7alpha-diol 3beta-dehydrogenase: HSD3B7 (128330531).
Step 3: 7alpha-Hydroxycholest-4-en-3-one <=> 4-Cholesten-7alpha,12alpha-diol-3-one. 7alpha-Hydroxycholest-4-en-3-one + [Reduced NADPH---hemoprotein reductase] + Oxygen <=> 4-Cholesten-7alpha,12alpha-diol-3-one + [Oxidized NADPH---hemoprotein reductase] + H2O (R04826, EC 1.14.14.139). Catalysed by sterol 12-alpha-hydroxylase: 128330313, 128330314, 128330315, 128331371, 128331373, 128331374, 128331751, 128331752.
Step 4: 4-Cholesten-7alpha,12alpha-diol-3-one <=> 7alpha,12alpha-Dihydroxy-5beta-cholestan-3-one. 7alpha,12alpha-Dihydroxy-5beta-cholestan-3-one + NADP+ <=> 4-Cholesten-7alpha,12alpha-diol-3-one + NADPH + H+ (R04823, EC 1.3.1.3). Catalysed by 3-oxo-5-beta-steroid 4-dehydrogenase: AKR1D1 (128326933).
Step 5: 7alpha,12alpha-Dihydroxy-5beta-cholestan-3-one <=> 3alpha,7alpha,12alpha-Trihydroxy-5beta-cholestane. Reaction R04824 or R04825. No gene is listed for this step.
Step 6: 3alpha,7alpha,12alpha-Trihydroxy-5beta-cholestane <=> 3alpha,7alpha,12alpha,26-Tetrahydroxy-5beta-cholestane. 3alpha,7alpha,12alpha-Trihydroxy-5beta-cholestane + Oxygen + 2 H+ + 2 Reduced adrenal ferredoxin <=> 3alpha,7alpha,12alpha,26-Tetrahydroxy-5beta-cholestane + H2O + 2 Oxidized adrenal ferredoxin (R04807, EC 1.14.15.15). Catalysed by cholestanetriol 26-monooxygenase: 128340098, 128340957.
Step 7: 3alpha,7alpha,12alpha,26-Tetrahydroxy-5beta-cholestane <=> 3alpha,7alpha,12alpha-Trihydroxy-5beta-cholestan-26-al (R08759, EC 1.14.15.15). Catalysed by cholestanetriol 26-monooxygenase: 128340098, 128340957.
Step 8: 3alpha,7alpha,12alpha-Trihydroxy-5beta-cholestan-26-al <=> 3alpha,7alpha,12alpha-Trihydroxy-5beta-cholestanoate. 3alpha,7alpha,12alpha-Trihydroxy-5beta-cholestan-26-al + Oxygen + 2 H+ + 2 Reduced adrenal ferredoxin <=> 3alpha,7alpha,12alpha-Trihydroxy-5beta-cholestanoate + H2O + 2 Oxidized adrenal ferredoxin (R08761, EC 1.14.15.15). Catalysed by cholestanetriol 26-monooxygenase: 128340098, 128340957.
Step 9: 3alpha,7alpha,12alpha-Trihydroxy-5beta-cholestanoate <=> (25R)-3alpha,7alpha,12alpha-Trihydroxy-5beta-cholestan-26-oyl-CoA. Reaction R08733. No gene is listed for this step.
Step 10: (25R)-3alpha,7alpha,12alpha-Trihydroxy-5beta-cholestan-26-oyl-CoA <=> (25S)-3alpha,7alpha,12alpha-Trihydroxy-5beta-cholestan-26-oyl-CoA (R08734, EC 5.1.99.4). Catalysed by alpha-methylacyl-CoA racemase: AMACR (128346271).
Step 11: (25S)-3alpha,7alpha,12alpha-Trihydroxy-5beta-cholestan-26-oyl-CoA <=> (24E)-3alpha,7alpha,12alpha-Trihydroxy-5beta-cholest-24-enoyl-CoA. Reaction R08735 (ACOX2), as in step 1 of module M00862.
Step 12: (24E)-3alpha,7alpha,12alpha-Trihydroxy-5beta-cholest-24-enoyl-CoA <=> (24R,25R)-3alpha,7alpha,12alpha,24-Tetrahydroxy-5beta-cholestanoyl-CoA. Reaction R04813 (HSD17B4), as in step 2 of module M00862.
